One subsystem of Gut microbiome atlas model msp_0013, a genome-scale metabolic model of Ruminococcus bicirculans (metagenomic species pangenome msp_0013): 9 reactions.
The model file names no subsystems; reactions are grouped by the subsystem or pathway that their identifiers have in BiGG, VMH, KEGG or MetaCyc, so a group may be only a fragment of its pathway.

1. glutathione:NADP+ oxidoreductase, EC 1.6.4.2, 1.8.1.7
   NADPH + H+ + Oxidized glutathione → NADP + 2 GSH  (cytosol)

2. glutathione hydralase (periplasmic), EC 2.3.2.2, 3.4.11.4
   H2O + GSH ⇌ L-Glutamate + Cys-Gly  (cytosol)

3. membrane alanyl aminopeptidase, EC 3.4.11.2, 3.4.11.1, 3.4.11.23, 3.4.13.3
   H2O + Cys-Gly ⇌ Glycine + L-Cysteine  (cytosol)

4. Isocitrate:NADP+ oxidoreductase (decarboxylating), EC 1.1.1.42
   NADP + Isocitrate → NADPH + CO2 + 2-Oxoglutarate  (cytosol)

5. (5-L-Glutamyl)-L-amino-acid 5-glutamyltransferase (cyclizing), EC 2.3.2.4
   gamma-Glutamylcysteine → L-Cysteine + 5-Oxoproline  (cytosol)

6. (5-L-Glutamyl)-L-amino-acid 5-glutamyltransferase (cyclizing), EC 2.3.2.4
   (5-L-Glutamyl)-L-amino acid → 5-Oxoproline + L-Amino acid  (cytosol)

7. S-adenosylmethioninamine:cadaverine 3-aminopropyltransferase, EC 2.5.1.16
   S-Adenosylmethioninamine + Cadaverine → H+ + 5-Methylthioadenosine + Aminopropylcadaverine  (cytosol)

8. 2'-deoxyribonucleoside-diphosphate:tryparedoxin-disulfide, EC 1.17.4.1
   H2O + 2'-Deoxyribonucleoside diphosphate + Tryparedoxin disulfide → 2 H+ + Ribonucleoside diphosphate + Tryparedoxin  (cytosol)

9. 2'-deoxyribonucleoside-diphosphate:trypanothione-disulfide, EC 1.17.4.1
   TSH + Ribonucleoside diphosphate → H2O + TSST + 2'-Deoxyribonucleoside diphosphate  (cytosol)

Subsystem: Glutathione metabolism